Cardiolipin Biosynthesis CL(20:5(5Z,8Z,11Z,14Z,17Z)/16:1(9Z)/18:4(6Z,9Z,12Z,15Z)/20:5(5Z,8Z,11Z,14Z,17Z)) (SMP0236652)

Organism: Homo sapiens
Category: Metabolite Pathway / Metabolic

Summary:
Cardiolipin (CL) is an important component of the inner mitochondrial membrane where it constitutes about 20% of the total lipid composition. It is essential for the optimal function of numerous enzymes that are involved in mitochondrial energy metabolism (Wikipedia). Cardiolipin biosynthesis occurs mainly in the mitochondria, but there also exists an alternative synthesis route for CDP-diacylglycerol that takes place in the endoplasmic reticulum. This second route may supplement this pathway. All membrane-localized enzymes are coloured dark green in the image. First, dihydroxyacetone phosphate (or glycerone phosphate) from glycolysis is used by the cytosolic enzyme glycerol-3-phosphate dehydrogenase [NAD(+)] to synthesize sn-glycerol 3-phosphate. Second, the mitochondrial outer membrane enzyme glycerol-3-phosphate acyltransferase esterifies an acyl-group to the sn-1 position of sn-glycerol 3-phosphate to form 1-acyl-sn-glycerol 3-phosphate (lysophosphatidic acid or LPA). Third, the enzyme 1-acyl-sn-glycerol-3-phosphate acyltransferase converts LPA into phosphatidic acid (PA or 1,2-diacyl-sn-glycerol 3-phosphate) by esterifying an acyl-group to the sn-2 position of the glycerol backbone. PA is then transferred to the inner mitochondrial membrane to continue cardiolipin synthesis. Fourth, magnesium-dependent phosphatidate cytidylyltransferase catalyzes the conversion of PA into CDP-diacylglycerol. Fifth, CDP-diacylglycerol--glycerol-3-phosphate 3-phosphatidyltransferase synthesizes phosphatidylglycerophosphate (PGP). Sixth, phosphatidylglycerophosphatase and protein-tyrosine phosphatase dephosphorylates PGP to form phosphatidylglycerol (PG). Last, cardiolipin synthase catalyzes the synthesis of cardiolipin by transferring a phosphatidyl group from a second CDP-diacylglycerol to PG. It requires a divalent metal cation cofactor.

Proteins:
Glycerol-3-phosphate dehydrogenase [NAD(+)], cytoplasmic (GPD1, P21695); 1-Acyl-sn-glycerol-3-phosphate acyltransferase epsilon (AGPAT5, Q9NUQ2); Phosphatidate cytidylyltransferase 2 (CDS2, O95674); CDP-diacylglycerol--glycerol-3-phosphate 3-phosphatidyltransferase, mitochondrial (PGS1, Q32NB8); Phosphatidylglycerophosphatase and protein-tyrosine phosphatase 1 (PTPMT1, Q8WUK0); Cardiolipin synthase (CRLS1, Q9UJA2); Glycerol-3-phosphate acyltransferase

Genes in the diagram:
GPAM

Metabolites:
Coenzyme A; Cytidine monophosphate; Cytidine triphosphate; Dihydroxyacetone phosphate; Eicosapentaenoyl-CoA; Glycerol 3-phosphate; Hydrogen Ion; LysoPA(20:5(5Z,8Z,11Z,14Z,17Z)/0:0); NAD; NADH; PA(20:5(5Z,8Z,11Z,14Z,17Z)/16:1(9Z)); Palmitoleyl-CoA; PG(16:0/16:0); Phosphate; Pyrophosphate; Water

Reactions among these elements:
1. Dihydroxyacetone phosphate + NADH => Glycerol 3-phosphate + NAD; enzyme: Glycerol-3-phosphate dehydrogenase [NAD(+)], cytoplasmic (GPD1)
2. Eicosapentaenoyl-CoA + Glycerol 3-phosphate => Coenzyme A + LysoPA(20:5(5Z,8Z,11Z,14Z,17Z)/0:0); enzyme: Glycerol-3-phosphate acyltransferase (GPAM)

References:
PMID 16678169, PMID 21173190, PMID 22409430, PMID 18238778, PMID 24549054, PMID 7772607, PMID 14702039, PMID 17974005